GCA_025147325.1 (dienerlab/2026_strain_course): L-methionine biosynthesis I
Organism: an organism or community that the file does not name
20 reactions and 8 genes.

- Succinyl-CoA + L-Homoserine -> CoA + O-Succinyl-L-homoserine in the cytosol. Succinyl-CoA:L-homoserine O-succinyltransferase (EC 2.3.1.46), encoded by CP102262_1_260.
- H+ + Succinate + Cystathionine <-> L-Cysteine + O-Succinyl-L-homoserine in the cytosol. O-Succinyl-L-homoserine succinate-lyase (adding cysteine) (EC 2.5.1.48), encoded by CP102262_1_1527 or CP102262_1_3253.
- H2O + L-Cysteine -> Pyruvate + H+ + NH3 + H2S in the cytosol. L-Cysteine hydrogen-sulfide-lyase (deaminating; pyruvate-forming) (EC 4.4.1.1, 4.4.1.28), encoded by CP102262_1_1297 or CP102262_1_1527 or CP102262_1_1579 or CP102262_1_3089 or CP102262_1_3253 or CP102262_1_3347.
- H2O + L-Cystine <-> Pyruvate + NH3 + Thiocysteine in the cytosol. L-Cystine L-Cysteine-lyase (deaminating) (EC 4.4.1.1, 4.4.1.28), encoded by CP102262_1_1297 or CP102262_1_1527 or CP102262_1_1579 or CP102262_1_3089 or CP102262_1_3253 or CP102262_1_3347.
- H2S + O-Succinyl-L-homoserine <-> Succinate + Homocysteine in the cytosol. O4-succinyl-L-homoserine:hydrogen sulfide S-(3-amino-3-carboxypropyl)transferase (EC 2.5.1.48), encoded by CP102262_1_1527 or CP102262_1_3253.
- Selenocysteine + O-Succinylhomoserine <-> H+ + Succinate + Selenocystathionine in the cytosol. O4-succinyl-L-homoserine:L-selenocysteine Se-(3-amino-3-carboxypropyl)transferase (EC 2.5.1.48), encoded by CP102262_1_1527 or CP102262_1_3253.
- L-Cysteine + O-Succinyl-L-homoserine <-> H+ + Succinate + (2R)-2-azaniumyl-4-{[(2R)-2-azaniumyl-2-carboxylatoethyl]sulfanyl}butanoate in the cytosol. O-Succinyl-L-homoserine succinate-lyase (adding cysteine) (EC 2.5.1.48), encoded by CP102262_1_1527 or CP102262_1_3253.
- H2O + (2R)-2-azaniumyl-4-{[(2R)-2-azaniumyl-2-carboxylatoethyl]sulfanyl}butanoate -> Pyruvate + NH3 + Homocysteine in the cytosol. L-cystathionine L-homocysteine-lyase (deaminating; pyruvate-forming) (EC 4.4.1.13), encoded by CP102262_1_1297 or CP102262_1_1527 or CP102262_1_3253.
- Homocysteine + 5-Methyltetrahydrofolate -> L-Methionine + Tetrahydrofolate in the cytosol. 5-Methyltetrahydrofolate:L-homocysteine S-methyltransferase (EC 2.1.1.13), encoded by CP102262_1_1542.
- Homocysteine + 5-Methyltetrahydropteroyltri-L-glutamate -> L-Methionine + Tetrahydropteroyltri-L-glutamate in the cytosol. 5-Methyltetrahydropteroyltri-L-glutamate:L-homocysteine S-methyltransferase (EC 2.1.1.14), no gene assigned.
- 5-Methyltetrahydropteroyltri-L-glutamate + Selenohomocysteine <-> Tetrahydropteroyltri-L-glutamate + Selenomethionine in the cytosol. 5-methyltetrahydropteroyltri-L-glutamate:L-selenohomocysteine Se-methyltransferase (EC 2.1.1.13), encoded by CP102262_1_1542.
- H2O + Selenocystathionine -> Pyruvate + NH3 + Selenohomocysteine in the cytosol. Selenocystathionine L-homocysteine-lyase (deaminating) (EC 4.4.1.13), encoded by CP102262_1_1297 or CP102262_1_1527 or CP102262_1_3253.
- Selenocysteine + O-Acetylhomoserine <-> H+ + Acetate + Selenocystathionine in the cytosol. O-Acetylhomoserine succinate-lyase (adding cysteine) (EC 2.5.1.48), encoded by CP102262_1_1527 or CP102262_1_3253.
- O-Acetyl-L-homoserine + L-Cysteine <-> H+ + Acetate + Cystathionine in the cytosol. O-Acetyl-L-homoserine succinate-lyase (adding cysteine) (EC 2.5.1.48), encoded by CP102262_1_1527 or CP102262_1_3253.
- H2O + Cystathionine -> Pyruvate + NH3 + Homocysteine in the cytosol. Cystathionine L-homocysteine-lyase (deaminating) (EC 4.4.1.13), encoded by CP102262_1_1297 or CP102262_1_1527 or CP102262_1_3253.
- Selenocysteine + O-Phosphorylhomoserine <-> H+ + Phosphate + Selenocystathionine in the cytosol. O-phosphorylhomoserine:selenocysteine Se-(3-amino-3-carboxypropyl)transferase (EC 2.5.1.48), encoded by CP102262_1_1527 or CP102262_1_3253.
- MTTL + O-Succinyl-L-homoserine -> H+ + L-Methionine + Succinate in the cytosol. O-succinylhomoserine lyase (methanethiol) (EC 2.5.1.48), encoded by CP102262_1_1527 or CP102262_1_3253.
- H+ + H2O + S-Alkyl-L-cysteine -> Pyruvate + NH3 + Alkyl thiol in the cytosol. S-Alkyl-L-cysteine alkylthiol-lyase (deaminating) (EC 4.4.1.13), encoded by CP102262_1_1297 or CP102262_1_1527 or CP102262_1_3253.
- H+ + H2O + S-Aryl-L-cysteine -> Pyruvate + NH3 + RSH in the cytosol. RS-CH2-CH(NH3+)COO- thiol-lyase (deaminating) (EC 4.4.1.13), encoded by CP102262_1_1297 or CP102262_1_1527 or CP102262_1_3253.
- O-Phospho-L-homoserine + Selenocysteine -> Phosphate + Selenocystathionine in the cytosol. O-phosphorylhomoserine:selenocysteine Se-(3-amino-3-carboxypropyl)transferase (EC 2.5.1.48), encoded by CP102262_1_1527 or CP102262_1_3253.